Path2Models BMID000000141086: Benzoxazinoid biosynthesis
Organism: Thermoanaerobacter pseudethanolicus (strain ATCC 33223 / 39E)
1 reaction and 3 genes.
The model assigns no subsystems; reactions are grouped by the KEGG pathway of their KEGG reaction, so a group may be only a fragment of its pathway. Arrows are two-way because the pipeline did not curate directions.

- indole + D-glyceraldehyde 3-phosphate <=> (1S,2R)-1-C-(indol-3-yl)glycerol 3-phosphate(2-) in the intracellular. (1S,2R)-1-C-(indol-3-yl)glycerol 3-phosphate D-glyceraldehyde-3-phosphate-lyase (EC 4.1.2.8, 4.2.1.20), encoded by Teth39_0894 or MetaCyc_GH4W_925_MONOMER or MetaCyc_GH4W_926_MONOMER. KEGG R02340.